Efferocytosis - Pseudomonas sp. Stari2
KEGG pathway psdt04148
Organism: Pseudomonas sp. Stari2 (Prokaryotes > Bacteria > other Gammaproteobacteria > Pseudomonas)
The steps and any description are KEGG's general ones. This genome's genes are matched to them by orthology.
Only part of this genome's gene assignments is listed here.
Class: Cellular Processes > Transport and catabolism

Genes:
* petA (NH234_24730): ubiquinol-cytochrome c reductase iron-sulfur subunit [K00411; EC 7.1.1.8]
* NH234_05035: ornithine decarboxylase [K01581; EC 4.1.1.17]
